# Nitrogen metabolism - Ehrlichia chaffeensis Jax
KEGG pathway echj00910
Organism: Ehrlichia chaffeensis Jax (Prokaryotes > Bacteria > Alphaproteobacteria > Ehrlichia)
Genes are placed on KEGG's reference pathway by orthology. The organism may not use every step.
Only part of this genome's gene assignments is listed here.
Class: Metabolism > Energy metabolism

The biological process of the nitrogen cycle is a complex interplay among different microorganisms catalyzing different reactions, where nitrogen is found in various oxidation states ranging from +5 in nitrate to -3 in ammonia. The core nitrogen cycle involves four reduction pathways and two oxidation pathways. Nitrogen fixation is the process of reducing atmospheric molecular nitrogen to ammonia, a biologically useful reduced form incorporated into amino acids and other vital compounds. The ability of fixing atmospheric nitrogen by the nitrogenase enzyme complex is present in restricted prokaryotes (diazotrophs). The other reduction pathways are assimilatory nitrate reduction and dissimilatory nitrate reduction both for conversion to ammonia, and denitrification. Denitrification is a respiration in which nitrate or nitrite is reduced as a terminal electron acceptor under low oxygen or anoxic conditions, producing gaseous nitrogen compounds (N2, NO and N2O) to the atmosphere. The two oxidation pathways are nitrification and anaerobic ammonium oxidation (anammox). Nitrification is the oxidation of ammonia (NH3) with oxygen into nitrite followed by the oxidation of nitrite into nitrate. The first step is performed by ammonia-oxidizing microorganisms (e.g., Nitrosomonas and Nitrosococcus) and the second step by nitrite-oxidizing microorganisms (e.g., Nitrobacter). Anammox is a biochemical process of oxidizing ammonium (NH4+) into dinitrogen gas (N2) using nitrite as an electron acceptor. It occurs in the anammoxosome, a membrane bound compartment inside the cytoplasm, of anammox bacteria (e.g., Planctomycetes).

Reactions:
* Ammonia => L-Glutamine. ATP + L-Glutamate + Ammonia <=> ADP + Orthophosphate + L-Glutamine (R00253, EC 6.3.1.2). Catalysed by glutamine synthetase: ECHJAX_0178, glnA (ECHJAX_0996).
* L-Glutamate <=> Ammonia. L-Glutamate + NAD+ + H2O <=> 2-Oxoglutarate + Ammonia + NADH + H+ (R00243, EC 1.4.1.2). Catalysed by glutamate dehydrogenase: ECHJAX_0371.
